iNRG857_1313 (pascalaldo/bigg_models_data): Purine and Pyrimidine Biosynthesis
Organism: an organism or community that the file does not name
26 reactions and 22 genes.

1. phosphoribosylaminoimidazole carboxylase (mutase rxn), EC 5.4.99.18
   5-amino-1-(5-phospho-D-ribosyl)imidazole-4-carboxylate ⇌ 5-phosphoribosyl-5-carboxyaminoimidazole  (cytosol)
   Genes: NRG857_02475

2. aspartate carbamoyltransferase, EC 2.1.3.2
   Carbamoyl phosphate + L-Aspartate → N-Carbamoyl-L-aspartate + Phosphate + H+  (cytosol)
   Genes: (NRG857_21590 and NRG857_21595) or NRG857_21595

3. dihydroorotase, EC 3.5.2.3
   H2O + (S)-Dihydroorotate ⇌ N-Carbamoyl-L-aspartate + H+  (cytosol)
   Genes: NRG857_05120

4. CTP synthase (glutamine), EC 6.3.4.2
   H2O + UTP + L-Glutamine + ATP → CTP + ADP + L-Glutamate + Phosphate + 2 H+  (cytosol)
   Genes: NRG857_13610

5. dihydoorotic acid dehydrogenase (quinone8)
   Ubiquinone-8 + (S)-Dihydroorotate → Orotate + Ubiquinol-8  (cytosol)
   Genes: NRG857_04290

6. orotate phosphoribosyltransferase, EC 2.4.2.10
   Orotidine 5'-phosphate + Diphosphate ⇌ Orotate + 5-Phospho-alpha-D-ribose 1-diphosphate  (cytosol)
   Genes: NRG857_18105

7. glutamine phosphoribosyldiphosphate amidotransferase, EC 2.4.2.14
   H2O + 5-Phospho-alpha-D-ribose 1-diphosphate + L-Glutamine → 5-Phospho-beta-D-ribosylamine + L-Glutamate + Diphosphate  (cytosol)
   Genes: NRG857_11710

8. phosphoribosylglycinamide synthase, EC 6.3.4.13
   Glycine + 5-Phospho-beta-D-ribosylamine + ATP ⇌ Phosphate + ADP + H+ + N1-(5-Phospho-D-ribosyl)glycinamide  (cytosol)
   Genes: NRG857_19985

9. phosphoribosylglycinamide formyltransferase, EC 2.1.2.2
   10-Formyltetrahydrofolate + N1-(5-Phospho-D-ribosyl)glycinamide ⇌ N2-Formyl-N1-(5-phospho-D-ribosyl)glycinamide + 5,6,7,8-Tetrahydrofolate + H+  (cytosol)
   Genes: NRG857_12420

10. phosphoribosylformylglycinamidine synthase, EC 6.3.5.3
   N2-Formyl-N1-(5-phospho-D-ribosyl)glycinamide + H2O + L-Glutamine + ATP → 2-(Formamido)-N1-(5-phospho-D-ribosyl)acetamidine + ADP + L-Glutamate + Phosphate + H+  (cytosol)
   Genes: NRG857_12695

11. phosphoribosylaminoimidazole synthase, EC 6.3.3.1
   ATP + 2-(Formamido)-N1-(5-phospho-D-ribosyl)acetamidine → ADP + 5-amino-1-(5-phospho-D-ribosyl)imidazole + 2 H+ + Phosphate  (cytosol)
   Genes: NRG857_12415

12. phosphoribosylaminoimidazole carboxylase, EC 6.3.4.18
   Bicarbonate + 5-amino-1-(5-phospho-D-ribosyl)imidazole + ATP → Phosphate + ADP + H+ + 5-phosphoribosyl-5-carboxyaminoimidazole  (cytosol)
   Genes: NRG857_02470

13. phosphoribosylaminoimidazolecarboxamide formyltransferase, EC 2.1.2.3
   10-Formyltetrahydrofolate + 5-Amino-1-(5-Phospho-D-ribosyl)imidazole-4-carboxamide ⇌ 5,6,7,8-Tetrahydrofolate + 5-Formamido-1-(5-phospho-D-ribosyl)imidazole-4-carboxamide  (cytosol)
   Genes: NRG857_19990

14. IMP cyclohydrolase, EC 2.1.2.3, 3.5.4.10
   H2O + IMP ⇌ 5-Formamido-1-(5-phospho-D-ribosyl)imidazole-4-carboxamide  (cytosol)
   Genes: NRG857_19990

15. GAR transformylase-T, EC 2.1.2, 2.1.2.-
   Formate + N1-(5-Phospho-D-ribosyl)glycinamide + ATP → N2-Formyl-N1-(5-phospho-D-ribosyl)glycinamide + ADP + H+ + Phosphate  (cytosol)
   Genes: NRG857_09265

16. dihydroorotic acid (menaquinone-8)
   Menaquinone 8 + (S)-Dihydroorotate → Orotate + Menaquinol 8  (cytosol)
   Genes: NRG857_04290

17. orotidine-5'-phosphate decarboxylase, EC 4.1.1.23
   Orotidine 5'-phosphate + H+ → CO2 + UMP  (cytosol)
   Genes: NRG857_06585

18. phosphoribosylaminoimidazolesuccinocarboxamide synthase, EC 6.3.2.6
   5-amino-1-(5-phospho-D-ribosyl)imidazole-4-carboxylate + ATP + L-Aspartate → Phosphate + ADP + (S)-2-[5-Amino-1-(5-phospho-D-ribosyl)imidazole-4-carboxamido]succinate + H+  (cytosol)
   Genes: NRG857_12360

19. adenylosuccinate lyase, EC 4.3.2.2
   (S)-2-[5-Amino-1-(5-phospho-D-ribosyl)imidazole-4-carboxamido]succinate ⇌ Fumarate + 5-Amino-1-(5-Phospho-D-ribosyl)imidazole-4-carboxamide  (cytosol)
   Genes: NRG857_05460

20. adenylsuccinate lyase, EC 4.3.2.2
   N6-(1,2-Dicarboxyethyl)-AMP ⇌ Fumarate + AMP  (cytosol)
   Genes: NRG857_05460

21. Fumarate dependent DHORD, EC 1.3.98.1
   Fumarate + (S)-Dihydroorotate → Orotate + Succinate  (cytosol)

22. phosphoribosylaminoimidazolesuccinocarboxamide synthase
   5-amino-1-(5-phospho-D-ribosyl)imidazole-4-carboxylate + ATP + L-Aspartate ⇌ ADP + (S)-2-[5-Amino-1-(5-phospho-D-ribosyl)imidazole-4-carboxamido]succinate + Phosphate + H+  (cytosol)
   Genes: NRG857_12360

23. adenylosuccinate synthase, EC 6.3.4.4
   GTP + IMP + L-Aspartate → Phosphate + GDP + 2 H+ + N6-(1,2-Dicarboxyethyl)-AMP  (cytosol)
   Genes: NRG857_21230

24. GMP reductase, EC 1.7.1.7
   Nicotinamide adenine dinucleotide phosphate - reduced + 2 H+ + GMP → Nicotinamide adenine dinucleotide phosphate + Ammonium + IMP  (cytosol)
   Genes: NRG857_00525

25. IMP dehydrogenase, EC 1.1.1.205
   H2O + Nicotinamide adenine dinucleotide + IMP → Nicotinamide adenine dinucleotide - reduced + Xanthosine 5'-phosphate + H+  (cytosol)
   Genes: NRG857_12465

26. GMP synthase, EC 6.3.5.2
   L-Glutamine + ATP + H2O + Xanthosine 5'-phosphate → L-Glutamate + AMP + 2 H+ + GMP + Diphosphate  (cytosol)
   Genes: NRG857_12460